A KEGG organism pathway
Organism: Nostoc sp. PCC 7107 (Prokaryotes > Bacteria > Cyanobacteriota > Nostoc)
Genes are placed on KEGG's reference pathway by orthology. The organism may not use every step.

Reactions
* Dolichyl phosphate D-mannose + [Protein]-L-serine => (Man)1 (Ser/Thr)1. Dolichyl phosphate D-mannose + [Protein]-L-serine <=> Dolichyl phosphate + G13027 (R07620, EC 2.4.1.109). Catalysed by dolichyl-phosphate-mannose-protein mannosyltransferase: Nos7107_5192.

This pathway is Mannose type O-glycan biosynthesis - Nostoc sp. PCC 7107.
KEGG pathway nos00515
Class: Metabolism > Glycan biosynthesis and metabolism
